One subsystem of target_model_Cluster22_nrps (kaist-sbml/gem), a genome-scale metabolic model of an organism or community that the file does not name: 14 reactions and 25 genes.

reaction | equation | compartment | EC | gene rule | PMID
2-dehydro-3-deoxy-phosphogluconate aldolase | 2-Dehydro-3-deoxy-D-gluconate 6-phosphate → Glyceraldehyde 3-phosphate + Pyruvate | cytoplasm | 4.1.2.14, 4.1.2.55 | SCO0852 or SAP1_RS30375 or SCO3495 | -
transaldolase | Sedoheptulose 7-phosphate + Glyceraldehyde 3-phosphate ⇌ D-Erythrose 4-phosphate + D-Fructose 6-phosphate | cytoplasm | 2.2.1.2 | SAP1_RS32570 or SAP1_RS09360 | -
Sedoheptulose 1,7-bisphosphate D-glyceraldehyde-3-phosphate-lyase | Sedoheptulose 1,7-bisphosphate ⇌ D-Erythrose 4-phosphate + Dihydroxyacetone phosphate | cytoplasm | 4.1.2, 4.1.2.13 | SAP1_RS23445 | -
transketolase | D-Xylulose 5-phosphate + D-Erythrose 4-phosphate ⇌ D-Fructose 6-phosphate + Glyceraldehyde 3-phosphate | cytoplasm | 2.2.1.1 | SAP1_RS09355 or SAP1_RS32575 or SAP1_RS09355 or SAP1_RS32575 | -
transketolase | D-Xylulose 5-phosphate + alpha-D-Ribose 5-phosphate ⇌ Glyceraldehyde 3-phosphate + Sedoheptulose 7-phosphate | cytoplasm | 2.2.1.1 | SAP1_RS09355 or SAP1_RS32575 or SAP1_RS09355 or SAP1_RS32575 | -
phosphofructokinase (s7p) | ATP + Sedoheptulose 7-phosphate → H+ + ADP + Sedoheptulose 1,7-bisphosphate | cytoplasm | 2.7.1, 2.7.1.11 | SAP1_RS14730 or SAP1_RS36685 or SAP1_RS31405 or SAP1_RS14730 or SAP1_RS36685 or SAP1_RS31405 | -
glucose 1-dehydrogenase | NAD+ + D-Glucose → D-Glucono-1,5-lactone + H+ + NADH | cytoplasm | - | SAP1_RS18925 or SAP1_RS36100 or SAP1_RS10165 or SAP1_RS33310 | -
glucose 6-phosphate dehydrogenase | NADP+ + D-Glucose 6-phosphate → H+ + NADPH + 6-phospho-D-glucono-1,5-lactone | cytoplasm | - | SAP1_RS32565 or SAP1_RS09365 | -
6-phosphogluconolactonase | H2O + 6-phospho-D-glucono-1,5-lactone → H+ + 6-Phospho-D-gluconate | cytoplasm | 3.1.1.31 | SAP1_RS32555 | -
phosphogluconate dehydrogenase (NADP) | 6-Phospho-D-gluconate + NADP+ → CO2 + D-Ribulose 5-phosphate + NADPH | cytoplasm | 1.1.1.351, 1.1.1.44 | SAP1_RS22395 or SAP1_RS37340 or SAP1_RS09380 or SAP1_RS22395 or SAP1_RS37340 or SAP1_RS09380 | - Closed in the default model.
ribulose 5-phosphate 3-epimerase | D-Ribulose 5-phosphate ⇌ D-Xylulose 5-phosphate | cytoplasm | 5.1.3.1 | SAP1_RS35455 | -
phosphoketolase | D-Xylulose 5-phosphate + Phosphate → H2O + Glyceraldehyde 3-phosphate + Acetyl phosphate | cytoplasm | - | SAP1_RS06870 | -
ribose-5-phosphate isomerase | alpha-D-Ribose 5-phosphate ⇌ D-Ribulose 5-phosphate | cytoplasm | 5.3.1.6 | SCO0579 or SAP1_RS08235 | -
phosphogluconate dehydrogenase (NAD) | 6-Phospho-D-gluconate + NAD+ → NADH + CO2 + D-Ribulose 5-phosphate | cytoplasm | - | SAP1_RS22395 or SAP1_RS37340 or SAP1_RS09380 or SAP1_RS22395 or SAP1_RS37340 or SAP1_RS09380 | -

Genes: SCO0852, SAP1_RS30375, SCO3495, SAP1_RS23445, SAP1_RS18925, SAP1_RS36100, SAP1_RS10165, SAP1_RS33310, SAP1_RS32565, SAP1_RS09365, SAP1_RS22395, SAP1_RS37340, SAP1_RS09380, SAP1_RS14730, SAP1_RS36685, SAP1_RS31405, SAP1_RS32555, SAP1_RS06870, SAP1_RS35455, SCO0579, SAP1_RS08235, SAP1_RS32570, SAP1_RS09360, SAP1_RS09355, SAP1_RS32575

Subsystem: Pentose Phosphate Pathway